Transport in an organism or community that the file does not name (part 23 of 35)
Subsystem of ME_matrix_GlcAer_WT (opencobra/cobratoolbox), a genome-scale metabolic model of an organism or community that the file does not name. It holds 11948 reactions.
The model file names no subsystems; reactions are grouped by the subsystem or pathway that their identifiers have in BiGG, VMH, KEGG or MetaCyc, so a group may be only a fragment of its pathway.

8264. DMStex_PhoE[e]_E
   dms [compartment p] + PhoE_mono [extracellular space] -> PhoE_dms[p]_cplx_R

8265. DMStex_OmpF[e]_E
   dms [compartment p] + OmpF_mono [extracellular space] -> OmpF_dms[p]_cplx_R

8266. DMStex_OmpN[e]_E
   dms [compartment p] + OmpN_mono [extracellular space] -> OmpN_dms[p]_cplx_R

8267. DMStex_OmpC[e]_E
   dms [compartment p] + OmpC_mono [extracellular space] -> OmpC_dms[p]_cplx_R

8268. TorZ_TorY_export[p]
   TorZ_TorY_cplx -> TorZ_TorY_cplx [compartment p]

8269. DMSOR2pp_TorZ_TorY[p]_C
   TorZ_TorY_dms[p]_cplx_2 -> 2-Demethylmenaquinone 8 + dms [compartment p] + H2O [compartment p] + TorZ_TorY_cplx_inact [compartment p]

8270. DMSOtex_PhoE[e]_C
   PhoE_dmso[p]_cplx -> dmso [compartment p] + PhoE_mono_inact [extracellular space]

8271. DMSOtex_PhoE[e]_E
   dmso [compartment p] + PhoE_mono [extracellular space] -> PhoE_dmso[p]_cplx_R

8272. DMSOtex_OmpF[e]_E
   dmso [compartment p] + OmpF_mono [extracellular space] -> OmpF_dmso[p]_cplx_R

8273. DMSOtex_OmpN[e]_E
   dmso [compartment p] + OmpN_mono [extracellular space] -> OmpN_dmso[p]_cplx_R

8274. DMSOtex_OmpC[e]_E
   dmso [compartment p] + OmpC_mono [extracellular space] -> OmpC_dmso[p]_cplx_R

8275. DMSOtex_PhoE[e]_G
   PhoE_dmso[e]_cplx_R -> dmso [extracellular space] + PhoE_mono_inact [extracellular space]

8276. DMSOtex_OmpF[e]_A
   dmso [extracellular space] + OmpF_mono [extracellular space] -> OmpF_dmso[e]_cplx

8277. DMSOtex_OmpN[e]_A
   dmso [extracellular space] + OmpN_mono [extracellular space] -> OmpN_dmso[e]_cplx

8278. DMSOtex_OmpC[e]_A
   dmso [extracellular space] + OmpC_mono [extracellular space] -> OmpC_dmso[e]_cplx

8279. DMSOtex_OmpF[e]_C
   OmpF_dmso[p]_cplx -> dmso [compartment p] + OmpF_mono_inact [extracellular space]

8280. DMSOtex_OmpF[e]_G
   OmpF_dmso[e]_cplx_R -> dmso [extracellular space] + OmpF_mono_inact [extracellular space]

8281. DMSOtex_OmpN[e]_C
   OmpN_dmso[p]_cplx -> dmso [compartment p] + OmpN_mono_inact [extracellular space]

8282. DMSOtex_OmpN[e]_G
   OmpN_dmso[e]_cplx_R -> dmso [extracellular space] + OmpN_mono_inact [extracellular space]

8283. DMSOtex_OmpC[e]_C
   OmpC_dmso[p]_cplx -> dmso [compartment p] + OmpC_mono_inact [extracellular space]

8284. DMSOtex_OmpC[e]_G
   OmpC_dmso[e]_cplx_R -> dmso [extracellular space] + OmpC_mono_inact [extracellular space]

8285. DMStex_PhoE[e]_C
   PhoE_dms[p]_cplx -> dms [compartment p] + PhoE_mono_inact [extracellular space]

8286. DMStex_PhoE[e]_G
   PhoE_dms[e]_cplx_R -> dms [extracellular space] + PhoE_mono_inact [extracellular space]

8287. DMStex_OmpF[e]_A
   dms [extracellular space] + OmpF_mono [extracellular space] -> OmpF_dms[e]_cplx

8288. DMStex_OmpN[e]_A
   dms [extracellular space] + OmpN_mono [extracellular space] -> OmpN_dms[e]_cplx

8289. DMStex_OmpC[e]_A
   dms [extracellular space] + OmpC_mono [extracellular space] -> OmpC_dms[e]_cplx

8290. DMStex_OmpF[e]_C
   OmpF_dms[p]_cplx -> dms [compartment p] + OmpF_mono_inact [extracellular space]

8291. DMStex_OmpF[e]_G
   OmpF_dms[e]_cplx_R -> dms [extracellular space] + OmpF_mono_inact [extracellular space]

8292. DMStex_OmpN[e]_C
   OmpN_dms[p]_cplx -> dms [compartment p] + OmpN_mono_inact [extracellular space]

8293. DMStex_OmpN[e]_G
   OmpN_dms[e]_cplx_R -> dms [extracellular space] + OmpN_mono_inact [extracellular space]

8294. DMStex_OmpC[e]_C
   OmpC_dms[p]_cplx -> dms [compartment p] + OmpC_mono_inact [extracellular space]

8295. DMStex_OmpC[e]_G
   OmpC_dms[e]_cplx_R -> dms [extracellular space] + OmpC_mono_inact [extracellular space]

8296. DOPAtex_PhoE[e]_C
   PhoE_dopa[p]_cplx -> dopa [compartment p] + PhoE_mono_inact [extracellular space]

8297. DOPAtex_PhoE[e]_E
   dopa [compartment p] + PhoE_mono [extracellular space] -> PhoE_dopa[p]_cplx_R

8298. DOPAtex_OmpF[e]_E
   dopa [compartment p] + OmpF_mono [extracellular space] -> OmpF_dopa[p]_cplx_R

8299. DOPAtex_OmpN[e]_E
   dopa [compartment p] + OmpN_mono [extracellular space] -> OmpN_dopa[p]_cplx_R

8300. DOPAtex_OmpC[e]_E
   dopa [compartment p] + OmpC_mono [extracellular space] -> OmpC_dopa[p]_cplx_R

8301. DOPAtex_PhoE[e]_G
   PhoE_dopa[e]_cplx_R -> dopa [extracellular space] + PhoE_mono_inact [extracellular space]

8302. DOPAtex_OmpF[e]_A
   dopa [extracellular space] + OmpF_mono [extracellular space] -> OmpF_dopa[e]_cplx

8303. DOPAtex_OmpN[e]_A
   dopa [extracellular space] + OmpN_mono [extracellular space] -> OmpN_dopa[e]_cplx

8304. DOPAtex_OmpC[e]_A
   dopa [extracellular space] + OmpC_mono [extracellular space] -> OmpC_dopa[e]_cplx

8305. DOPAtex_OmpF[e]_C
   OmpF_dopa[p]_cplx -> dopa [compartment p] + OmpF_mono_inact [extracellular space]

8306. DOPAtex_OmpF[e]_G
   OmpF_dopa[e]_cplx_R -> dopa [extracellular space] + OmpF_mono_inact [extracellular space]

8307. DOPAtex_OmpN[e]_C
   OmpN_dopa[p]_cplx -> dopa [compartment p] + OmpN_mono_inact [extracellular space]

8308. DOPAtex_OmpN[e]_G
   OmpN_dopa[e]_cplx_R -> dopa [extracellular space] + OmpN_mono_inact [extracellular space]

8309. DOPAtex_OmpC[e]_C
   OmpC_dopa[p]_cplx -> dopa [compartment p] + OmpC_mono_inact [extracellular space]

8310. DOPAtex_OmpC[e]_G
   OmpC_dopa[e]_cplx_R -> dopa [extracellular space] + OmpC_mono_inact [extracellular space]

8311. DSBAO1_DsbA_DsbB[p]_C
   DsbA_DsbB_dsbaox[p]_cplx -> Periplasmic protein disulfide isomerase I (oxidized) [compartment p] + q8h2 + DsbA_DsbB_cplx_inact [compartment p]

8312. DsbA_DsbB[p]_DREC
   DsbA_DsbB_cplx_inact [compartment p] -> DsbA_DsbB_cplx [compartment p] + DM_DsbA_DsbB_cplx[p]_ProtM_min_slack + DM_DsbA_DsbB_cplx[p]_ProtM_max_slack

8313. DM_DsbA_DsbB_cplx[p]
   DsbA_DsbB_cplx [compartment p] + DM_DsbA_DsbB_cplx[p]_ProtM_min_slack + 100000 DM_DsbA_DsbB_cplx[p]_ProtM_max_slack ->

8314. NO3R1bpp_NapB_NapA_NapC_NapG_NapH[p]_A
   no3 [compartment p] + q8h2 + NapB_NapA_NapC_NapG_NapH_cplx [compartment p] -> NapB_NapA_NapC_NapG_NapH_no3[p]_cplx

8315. NTRIR3pp_NrfA_NrfB_NrfC_NrfD[p]_A
   2 H+ [compartment p] + no2 [compartment p] + 3 q8h2 + NrfA_NrfB_NrfC_NrfD_cplx [compartment p] -> NrfA_NrfB_NrfC_NrfD_no2[p]_cplx

8316. DsbA_DsbB_export[p]
   DsbA_DsbB_cplx -> DsbA_DsbB_cplx [compartment p]

8317. DSBAO2_DsbA_DsbB[p]_C
   DsbA_DsbB_dsbaox[p]_cplx_2 -> Periplasmic protein disulfide isomerase I (oxidized) [compartment p] + mql8 + DsbA_DsbB_cplx_inact [compartment p]

8318. NO3R2bpp_NapB_NapA_NapC[p]_A
   mql8 + no3 [compartment p] + NapB_NapA_NapC_cplx [compartment p] -> NapB_NapA_NapC_no3[p]_cplx

8319. NTRIR4pp_NrfA_NrfB_NrfC_NrfD[p]_A
   2 H+ [compartment p] + 3 mql8 + no2 [compartment p] + NrfA_NrfB_NrfC_NrfD_cplx [compartment p] -> NrfA_NrfB_NrfC_NrfD_no2[p]_cplx_2

8320. TMAOR1pp_TorC_TorA[p]_A
   H+ [compartment p] + mql8 + tmao [compartment p] + TorC_TorA_cplx [compartment p] -> TorC_TorA_tmao[p]_cplx

8321. DSBCGT_DsbC[p]_C
   DsbC_dsbcrd[p]_cplx -> Protein disulfide isomerase II (reduced) [compartment p] + Oxidized glutathione [compartment p] + DsbC_mono_inact [compartment p]

8322. DsbC[p]_DREC
   DsbC_mono_inact [compartment p] -> DsbC_mono [compartment p] + DM_DsbC_mono[p]_ProtM_min_slack + DM_DsbC_mono[p]_ProtM_max_slack

8323. GTHOXtex_PhoE[e]_E
   Oxidized glutathione [compartment p] + PhoE_mono [extracellular space] -> PhoE_gthox[p]_cplx_R

8324. GTHOXtex_OmpF[e]_E
   Oxidized glutathione [compartment p] + OmpF_mono [extracellular space] -> OmpF_gthox[p]_cplx_R

8325. GTHOXtex_OmpN[e]_E
   Oxidized glutathione [compartment p] + OmpN_mono [extracellular space] -> OmpN_gthox[p]_cplx_R

8326. GTHOXtex_OmpC[e]_E
   Oxidized glutathione [compartment p] + OmpC_mono [extracellular space] -> OmpC_gthox[p]_cplx_R

8327. DSBGGT_DsbG[p]_C
   DsbG_dsbgrd[p]_cplx -> Periplasmic disulfide isomerase/thiol-disulphide oxidase (reduced) [compartment p] + Oxidized glutathione [compartment p] + DsbG_mono_inact [compartment p]

8328. DsbG[p]_DREC
   DsbG_mono_inact [compartment p] -> DsbG_mono [compartment p] + DM_DsbG_mono[p]_ProtM_min_slack + DM_DsbG_mono[p]_ProtM_max_slack

8329. DSERt2pp_CycA[p]_C
   CycA_ser-D_cplx -> H+ + ser-D + CycA_mono_inact [compartment p]

8330. DSERtex_PhoE[e]_C
   PhoE_ser-D[p]_cplx -> ser-D [compartment p] + PhoE_mono_inact [extracellular space]

8331. DSERtex_PhoE[e]_E
   ser-D [compartment p] + PhoE_mono [extracellular space] -> PhoE_ser-D[p]_cplx_R

8332. DSERtex_OmpF[e]_E
   ser-D [compartment p] + OmpF_mono [extracellular space] -> OmpF_ser-D[p]_cplx_R

8333. DSERtex_OmpN[e]_E
   ser-D [compartment p] + OmpN_mono [extracellular space] -> OmpN_ser-D[p]_cplx_R

8334. DSERtex_OmpC[e]_E
   ser-D [compartment p] + OmpC_mono [extracellular space] -> OmpC_ser-D[p]_cplx_R

8335. DSERtex_PhoE[e]_G
   PhoE_ser-D[e]_cplx_R -> ser-D [extracellular space] + PhoE_mono_inact [extracellular space]

8336. DSERtex_OmpF[e]_A
   ser-D [extracellular space] + OmpF_mono [extracellular space] -> OmpF_ser-D[e]_cplx

8337. DSERtex_OmpN[e]_A
   ser-D [extracellular space] + OmpN_mono [extracellular space] -> OmpN_ser-D[e]_cplx

8338. DSERtex_OmpC[e]_A
   ser-D [extracellular space] + OmpC_mono [extracellular space] -> OmpC_ser-D[e]_cplx

8339. DSERtex_OmpF[e]_C
   OmpF_ser-D[p]_cplx -> ser-D [compartment p] + OmpF_mono_inact [extracellular space]

8340. DSERtex_OmpF[e]_G
   OmpF_ser-D[e]_cplx_R -> ser-D [extracellular space] + OmpF_mono_inact [extracellular space]

8341. DSERtex_OmpN[e]_C
   OmpN_ser-D[p]_cplx -> ser-D [compartment p] + OmpN_mono_inact [extracellular space]

8342. DSERtex_OmpN[e]_G
   OmpN_ser-D[e]_cplx_R -> ser-D [extracellular space] + OmpN_mono_inact [extracellular space]

8343. DSERtex_OmpC[e]_C
   OmpC_ser-D[p]_cplx -> ser-D [compartment p] + OmpC_mono_inact [extracellular space]

8344. DSERtex_OmpC[e]_G
   OmpC_ser-D[e]_cplx_R -> ser-D [extracellular space] + OmpC_mono_inact [extracellular space]

8345. DTMPtex_PhoE[e]_C
   PhoE_dtmp[p]_cplx -> DTMP C10H13N2O8P [compartment p] + PhoE_mono_inact [extracellular space]

8346. DTMPtex_PhoE[e]_E
   DTMP C10H13N2O8P [compartment p] + PhoE_mono [extracellular space] -> PhoE_dtmp[p]_cplx_R

8347. DTMPtex_OmpF[e]_E
   DTMP C10H13N2O8P [compartment p] + OmpF_mono [extracellular space] -> OmpF_dtmp[p]_cplx_R

8348. DTMPtex_OmpN[e]_E
   DTMP C10H13N2O8P [compartment p] + OmpN_mono [extracellular space] -> OmpN_dtmp[p]_cplx_R

8349. DTMPtex_OmpC[e]_E
   DTMP C10H13N2O8P [compartment p] + OmpC_mono [extracellular space] -> OmpC_dtmp[p]_cplx_R

8350. DTMPtex_PhoE[e]_G
   PhoE_dtmp[e]_cplx_R -> DTMP C10H13N2O8P [extracellular space] + PhoE_mono_inact [extracellular space]

8351. DTMPtex_OmpF[e]_A
   DTMP C10H13N2O8P [extracellular space] + OmpF_mono [extracellular space] -> OmpF_dtmp[e]_cplx

8352. DTMPtex_OmpN[e]_A
   DTMP C10H13N2O8P [extracellular space] + OmpN_mono [extracellular space] -> OmpN_dtmp[e]_cplx

8353. DTMPtex_OmpC[e]_A
   DTMP C10H13N2O8P [extracellular space] + OmpC_mono [extracellular space] -> OmpC_dtmp[e]_cplx

8354. DTMPtex_OmpF[e]_C
   OmpF_dtmp[p]_cplx -> DTMP C10H13N2O8P [compartment p] + OmpF_mono_inact [extracellular space]

8355. DTMPtex_OmpF[e]_G
   OmpF_dtmp[e]_cplx_R -> DTMP C10H13N2O8P [extracellular space] + OmpF_mono_inact [extracellular space]

8356. DTMPtex_OmpN[e]_C
   OmpN_dtmp[p]_cplx -> DTMP C10H13N2O8P [compartment p] + OmpN_mono_inact [extracellular space]

8357. DTMPtex_OmpN[e]_G
   OmpN_dtmp[e]_cplx_R -> DTMP C10H13N2O8P [extracellular space] + OmpN_mono_inact [extracellular space]

8358. DTMPtex_OmpC[e]_C
   OmpC_dtmp[p]_cplx -> DTMP C10H13N2O8P [compartment p] + OmpC_mono_inact [extracellular space]

8359. DTMPtex_OmpC[e]_G
   OmpC_dtmp[e]_cplx_R -> DTMP C10H13N2O8P [extracellular space] + OmpC_mono_inact [extracellular space]

8360. DUMPtex_PhoE[e]_C
   PhoE_dump[p]_cplx -> DUMP C9H11N2O8P [compartment p] + PhoE_mono_inact [extracellular space]

8361. DUMPtex_PhoE[e]_E
   DUMP C9H11N2O8P [compartment p] + PhoE_mono [extracellular space] -> PhoE_dump[p]_cplx_R

8362. DUMPtex_OmpF[e]_E
   DUMP C9H11N2O8P [compartment p] + OmpF_mono [extracellular space] -> OmpF_dump[p]_cplx_R

8363. DUMPtex_OmpN[e]_E
   DUMP C9H11N2O8P [compartment p] + OmpN_mono [extracellular space] -> OmpN_dump[p]_cplx_R

8364. DUMPtex_OmpC[e]_E
   DUMP C9H11N2O8P [compartment p] + OmpC_mono [extracellular space] -> OmpC_dump[p]_cplx_R

8365. DUMPtex_PhoE[e]_G
   PhoE_dump[e]_cplx_R -> DUMP C9H11N2O8P [extracellular space] + PhoE_mono_inact [extracellular space]

8366. DUMPtex_OmpF[e]_A
   DUMP C9H11N2O8P [extracellular space] + OmpF_mono [extracellular space] -> OmpF_dump[e]_cplx

8367. DUMPtex_OmpN[e]_A
   DUMP C9H11N2O8P [extracellular space] + OmpN_mono [extracellular space] -> OmpN_dump[e]_cplx

8368. DUMPtex_OmpC[e]_A
   DUMP C9H11N2O8P [extracellular space] + OmpC_mono [extracellular space] -> OmpC_dump[e]_cplx

8369. DUMPtex_OmpF[e]_C
   OmpF_dump[p]_cplx -> DUMP C9H11N2O8P [compartment p] + OmpF_mono_inact [extracellular space]

8370. DUMPtex_OmpF[e]_G
   OmpF_dump[e]_cplx_R -> DUMP C9H11N2O8P [extracellular space] + OmpF_mono_inact [extracellular space]

8371. DUMPtex_OmpN[e]_C
   OmpN_dump[p]_cplx -> DUMP C9H11N2O8P [compartment p] + OmpN_mono_inact [extracellular space]

8372. DUMPtex_OmpN[e]_G
   OmpN_dump[e]_cplx_R -> DUMP C9H11N2O8P [extracellular space] + OmpN_mono_inact [extracellular space]

8373. DUMPtex_OmpC[e]_C
   OmpC_dump[p]_cplx -> DUMP C9H11N2O8P [compartment p] + OmpC_mono_inact [extracellular space]

8374. DUMPtex_OmpC[e]_G
   OmpC_dump[e]_cplx_R -> DUMP C9H11N2O8P [extracellular space] + OmpC_mono_inact [extracellular space]

8375. DURIt2pp_NupC[p]_C
   NupC_duri_cplx -> H+ + duri + NupC_mono_inact [compartment p]

8376. DURIt2pp_NupG[p]_C
   NupG_duri_cplx -> H+ + duri + NupG_mono_inact [compartment p]

8377. DURItex_Tsx[e]_C
   Tsx_duri[p]_cplx -> duri [compartment p] + Tsx_mono_inact [extracellular space]

8378. DURItex_Tsx[e]_G
   Tsx_duri[e]_cplx_R -> duri [extracellular space] + Tsx_mono_inact [extracellular space]

8379. D_LACt2pp_LldP[p]_C
   LldP_lac-D_cplx -> H+ + lac-D + LldP_mono_inact [compartment p]

8380. LldP[p]_DREC
   LldP_mono_inact [compartment p] -> LldP_mono [compartment p] + DM_LldP_mono[p]_ProtM_min_slack + DM_LldP_mono[p]_ProtM_max_slack

8381. D_LACt2pp_LldP[p]_G
   LldP_lac-D[p]_cplx_R -> H+ [compartment p] + lac-D [compartment p] + LldP_mono_inact [compartment p]

8382. D_LACtex_PhoE[e]_E
   lac-D [compartment p] + PhoE_mono [extracellular space] -> PhoE_lac-D[p]_cplx_R

8383. D_LACtex_OmpF[e]_E
   lac-D [compartment p] + OmpF_mono [extracellular space] -> OmpF_lac-D[p]_cplx_R

8384. D_LACtex_OmpN[e]_E
   lac-D [compartment p] + OmpN_mono [extracellular space] -> OmpN_lac-D[p]_cplx_R

8385. D_LACtex_OmpC[e]_E
   lac-D [compartment p] + OmpC_mono [extracellular space] -> OmpC_lac-D[p]_cplx_R

8386. D_LACt2pp_YghK[p]_C
   YghK_lac-D_cplx -> H+ + lac-D + YghK_mono_inact [compartment p]

8387. YghK[p]_DREC
   YghK_mono_inact [compartment p] -> YghK_mono [compartment p] + DM_YghK_mono[p]_ProtM_min_slack + DM_YghK_mono[p]_ProtM_max_slack

8388. D_LACt2pp_YghK[p]_G
   YghK_lac-D[p]_cplx_R -> H+ [compartment p] + lac-D [compartment p] + YghK_mono_inact [compartment p]

8389. D_LACtex_PhoE[e]_C
   PhoE_lac-D[p]_cplx -> lac-D [compartment p] + PhoE_mono_inact [extracellular space]

8390. D_LACtex_PhoE[e]_G
   PhoE_lac-D[e]_cplx_R -> lac-D [extracellular space] + PhoE_mono_inact [extracellular space]

8391. D_LACtex_OmpF[e]_A
   lac-D [extracellular space] + OmpF_mono [extracellular space] -> OmpF_lac-D[e]_cplx

8392. D_LACtex_OmpN[e]_A
   lac-D [extracellular space] + OmpN_mono [extracellular space] -> OmpN_lac-D[e]_cplx

8393. D_LACtex_OmpC[e]_A
   lac-D [extracellular space] + OmpC_mono [extracellular space] -> OmpC_lac-D[e]_cplx

8394. D_LACtex_OmpF[e]_C
   OmpF_lac-D[p]_cplx -> lac-D [compartment p] + OmpF_mono_inact [extracellular space]

8395. D_LACtex_OmpF[e]_G
   OmpF_lac-D[e]_cplx_R -> lac-D [extracellular space] + OmpF_mono_inact [extracellular space]

8396. D_LACtex_OmpN[e]_C
   OmpN_lac-D[p]_cplx -> lac-D [compartment p] + OmpN_mono_inact [extracellular space]

8397. D_LACtex_OmpN[e]_G
   OmpN_lac-D[e]_cplx_R -> lac-D [extracellular space] + OmpN_mono_inact [extracellular space]

8398. D_LACtex_OmpC[e]_C
   OmpC_lac-D[p]_cplx -> lac-D [compartment p] + OmpC_mono_inact [extracellular space]

8399. D_LACtex_OmpC[e]_G
   OmpC_lac-D[e]_cplx_R -> lac-D [extracellular space] + OmpC_mono_inact [extracellular space]

8400. ECA4OALpp_RfaL[p]_C
   RfaL_eca4colipa[p]_cplx -> (enterobacterial common antigen)x4 core oligosaccharide lipid A [compartment p] + H+ [compartment p] + Undecaprenyl diphosphate [compartment p] + RfaL_mono_inact [compartment p]

8401. RfaL[p]_DREC
   RfaL_mono_inact [compartment p] -> RfaL_mono [compartment p] + DM_RfaL_mono[p]_ProtM_min_slack + DM_RfaL_mono[p]_ProtM_max_slack

8402. ECAP1pp_WzyE_WzzE[p]_C
   WzyE_WzzE_eca2und[p]_cplx -> (enterobacterial common antigen)x2 undecaprenyl-diphosphate [compartment p] + H+ [compartment p] + Undecaprenyl diphosphate [compartment p] + WzyE_WzzE_cplx_inact [compartment p]

8403. WzyE_WzzE[p]_DREC
   WzyE_WzzE_cplx_inact [compartment p] -> WzyE_WzzE_cplx [compartment p] + DM_WzyE_WzzE_cplx[p]_ProtM_min_slack + DM_WzyE_WzzE_cplx[p]_ProtM_max_slack

8404. DM_WzyE_WzzE_cplx[p]
   WzyE_WzzE_cplx [compartment p] + DM_WzyE_WzzE_cplx[p]_ProtM_min_slack + 100000 DM_WzyE_WzzE_cplx[p]_ProtM_max_slack ->

8405. ECAP1pp_WzyE_WzzE[p]_A
   2 Undecaprenyl-diphospho N-acetylglucosamine-N-acetylmannosaminuronate-N-acetamido-4,6-dideoxy-D-galactose [compartment p] + WzyE_WzzE_cplx [compartment p] -> WzyE_WzzE_unagamuf[p]_cplx

8406. ECAP2pp_WzyE_WzzE[p]_A
   (enterobacterial common antigen)x2 undecaprenyl-diphosphate [compartment p] + Undecaprenyl-diphospho N-acetylglucosamine-N-acetylmannosaminuronate-N-acetamido-4,6-dideoxy-D-galactose [compartment p] + WzyE_WzzE_cplx [compartment p] -> WzyE_WzzE_eca2und[p]_cplx_2

8407. ECAP3pp_WzyE_WzzE[p]_A
   (enterobacterial common antigen)x3 undecaprenyl-diphosphate [compartment p] + Undecaprenyl-diphospho N-acetylglucosamine-N-acetylmannosaminuronate-N-acetamido-4,6-dideoxy-D-galactose [compartment p] + WzyE_WzzE_cplx [compartment p] -> WzyE_WzzE_eca3und[p]_cplx_2

8408. WzyE_WzzE_export[p]
   WzyE_WzzE_cplx -> WzyE_WzzE_cplx [compartment p]

8409. ECAP2pp_WzyE_WzzE[p]_C
   WzyE_WzzE_eca3und[p]_cplx -> (enterobacterial common antigen)x3 undecaprenyl-diphosphate [compartment p] + H+ [compartment p] + Undecaprenyl diphosphate [compartment p] + WzyE_WzzE_cplx_inact [compartment p]

8410. ECAP3pp_WzyE_WzzE[p]_C
   WzyE_WzzE_eca4und[p]_cplx -> (enterobacterial common antigen)x4 undecaprenyl-diphosphate [compartment p] + H+ [compartment p] + Undecaprenyl diphosphate [compartment p] + WzyE_WzzE_cplx_inact [compartment p]

8411. ECAtpp_WzxE_C
   WzxE_unagamuf[p]_cplx -> Undecaprenyl-diphospho N-acetylglucosamine-N-acetylmannosaminuronate-N-acetamido-4,6-dideoxy-D-galactose [compartment p] + WzxE_mono_inact

8412. ETHAtex_PhoE[e]_C
   PhoE_etha[p]_cplx -> etha [compartment p] + PhoE_mono_inact [extracellular space]

8413. ETHAtex_PhoE[e]_E
   etha [compartment p] + PhoE_mono [extracellular space] -> PhoE_etha[p]_cplx_R

8414. ETHAtex_OmpF[e]_E
   etha [compartment p] + OmpF_mono [extracellular space] -> OmpF_etha[p]_cplx_R

8415. ETHAtex_OmpN[e]_E
   etha [compartment p] + OmpN_mono [extracellular space] -> OmpN_etha[p]_cplx_R

8416. ETHAtex_OmpC[e]_E
   etha [compartment p] + OmpC_mono [extracellular space] -> OmpC_etha[p]_cplx_R

8417. ETHAtex_PhoE[e]_G
   PhoE_etha[e]_cplx_R -> etha [extracellular space] + PhoE_mono_inact [extracellular space]

8418. ETHAtex_OmpF[e]_A
   etha [extracellular space] + OmpF_mono [extracellular space] -> OmpF_etha[e]_cplx

8419. ETHAtex_OmpN[e]_A
   etha [extracellular space] + OmpN_mono [extracellular space] -> OmpN_etha[e]_cplx

8420. ETHAtex_OmpC[e]_A
   etha [extracellular space] + OmpC_mono [extracellular space] -> OmpC_etha[e]_cplx

8421. ETHAtex_OmpF[e]_C
   OmpF_etha[p]_cplx -> etha [compartment p] + OmpF_mono_inact [extracellular space]

8422. ETHAtex_OmpF[e]_G
   OmpF_etha[e]_cplx_R -> etha [extracellular space] + OmpF_mono_inact [extracellular space]

8423. ETHAtex_OmpN[e]_C
   OmpN_etha[p]_cplx -> etha [compartment p] + OmpN_mono_inact [extracellular space]

8424. ETHAtex_OmpN[e]_G
   OmpN_etha[e]_cplx_R -> etha [extracellular space] + OmpN_mono_inact [extracellular space]

8425. ETHAtex_OmpC[e]_C
   OmpC_etha[p]_cplx -> etha [compartment p] + OmpC_mono_inact [extracellular space]

8426. ETHAtex_OmpC[e]_G
   OmpC_etha[e]_cplx_R -> etha [extracellular space] + OmpC_mono_inact [extracellular space]

8427. ETHSO3abcpp_SsuA_SsuB_SsuC[p]_C
   SsuA_SsuB_SsuC_ethso3_cplx -> ADP C10H12N5O10P2 + H+ + Phosphate + Ethanesulfonate + SsuA_SsuB_SsuC_cplx_inact [compartment p]

8428. SsuA_SsuB_SsuC_export[p]
   SsuA_SsuB_SsuC_cplx -> SsuA_SsuB_SsuC_cplx [compartment p]

8429. ETHSO3tex_PhoE[e]_C
   PhoE_ethso3[p]_cplx -> Ethanesulfonate [compartment p] + PhoE_mono_inact [extracellular space]

8430. ETHSO3tex_PhoE[e]_E
   Ethanesulfonate [compartment p] + PhoE_mono [extracellular space] -> PhoE_ethso3[p]_cplx_R

8431. ETHSO3tex_OmpF[e]_E
   Ethanesulfonate [compartment p] + OmpF_mono [extracellular space] -> OmpF_ethso3[p]_cplx_R

8432. ETHSO3tex_OmpN[e]_E
   Ethanesulfonate [compartment p] + OmpN_mono [extracellular space] -> OmpN_ethso3[p]_cplx_R

8433. ETHSO3tex_OmpC[e]_E
   Ethanesulfonate [compartment p] + OmpC_mono [extracellular space] -> OmpC_ethso3[p]_cplx_R

8434. ETHSO3tex_PhoE[e]_G
   PhoE_ethso3[e]_cplx_R -> Ethanesulfonate [extracellular space] + PhoE_mono_inact [extracellular space]

8435. ETHSO3tex_OmpF[e]_A
   Ethanesulfonate [extracellular space] + OmpF_mono [extracellular space] -> OmpF_ethso3[e]_cplx

8436. ETHSO3tex_OmpN[e]_A
   Ethanesulfonate [extracellular space] + OmpN_mono [extracellular space] -> OmpN_ethso3[e]_cplx

8437. ETHSO3tex_OmpC[e]_A
   Ethanesulfonate [extracellular space] + OmpC_mono [extracellular space] -> OmpC_ethso3[e]_cplx

8438. ETHSO3tex_OmpF[e]_C
   OmpF_ethso3[p]_cplx -> Ethanesulfonate [compartment p] + OmpF_mono_inact [extracellular space]

8439. ETHSO3tex_OmpF[e]_G
   OmpF_ethso3[e]_cplx_R -> Ethanesulfonate [extracellular space] + OmpF_mono_inact [extracellular space]

8440. ETHSO3tex_OmpN[e]_C
   OmpN_ethso3[p]_cplx -> Ethanesulfonate [compartment p] + OmpN_mono_inact [extracellular space]

8441. ETHSO3tex_OmpN[e]_G
   OmpN_ethso3[e]_cplx_R -> Ethanesulfonate [extracellular space] + OmpN_mono_inact [extracellular space]

8442. ETHSO3tex_OmpC[e]_C
   OmpC_ethso3[p]_cplx -> Ethanesulfonate [compartment p] + OmpC_mono_inact [extracellular space]

8443. ETHSO3tex_OmpC[e]_G
   OmpC_ethso3[e]_cplx_R -> Ethanesulfonate [extracellular space] + OmpC_mono_inact [extracellular space]

8444. ETOHtex_PhoE[e]_C
   PhoE_etoh[p]_cplx -> etoh [compartment p] + PhoE_mono_inact [extracellular space]

8445. ETOHtex_PhoE[e]_E
   etoh [compartment p] + PhoE_mono [extracellular space] -> PhoE_etoh[p]_cplx_R

8446. ETOHtex_OmpF[e]_E
   etoh [compartment p] + OmpF_mono [extracellular space] -> OmpF_etoh[p]_cplx_R

8447. ETOHtex_OmpN[e]_E
   etoh [compartment p] + OmpN_mono [extracellular space] -> OmpN_etoh[p]_cplx_R

8448. ETOHtex_OmpC[e]_E
   etoh [compartment p] + OmpC_mono [extracellular space] -> OmpC_etoh[p]_cplx_R

8449. ETOHtex_PhoE[e]_G
   PhoE_etoh[e]_cplx_R -> etoh [extracellular space] + PhoE_mono_inact [extracellular space]

8450. ETOHtex_OmpF[e]_A
   etoh [extracellular space] + OmpF_mono [extracellular space] -> OmpF_etoh[e]_cplx

8451. ETOHtex_OmpN[e]_A
   etoh [extracellular space] + OmpN_mono [extracellular space] -> OmpN_etoh[e]_cplx

8452. ETOHtex_OmpC[e]_A
   etoh [extracellular space] + OmpC_mono [extracellular space] -> OmpC_etoh[e]_cplx

8453. ETOHtex_OmpF[e]_C
   OmpF_etoh[p]_cplx -> etoh [compartment p] + OmpF_mono_inact [extracellular space]

8454. ETOHtex_OmpF[e]_G
   OmpF_etoh[e]_cplx_R -> etoh [extracellular space] + OmpF_mono_inact [extracellular space]

8455. ETOHtex_OmpN[e]_C
   OmpN_etoh[p]_cplx -> etoh [compartment p] + OmpN_mono_inact [extracellular space]

8456. ETOHtex_OmpN[e]_G
   OmpN_etoh[e]_cplx_R -> etoh [extracellular space] + OmpN_mono_inact [extracellular space]

8457. ETOHtex_OmpC[e]_C
   OmpC_etoh[p]_cplx -> etoh [compartment p] + OmpC_mono_inact [extracellular space]

8458. ETOHtex_OmpC[e]_G
   OmpC_etoh[e]_cplx_R -> etoh [extracellular space] + OmpC_mono_inact [extracellular space]

8459. F6Pt6_2pp_UhpT[p]_C
   UhpT_f6p_cplx -> f6p + 2 Phosphate [compartment p] + UhpT_mono_inact [compartment p]

8460. UhpT[p]_DREC
   UhpT_mono_inact [compartment p] -> UhpT_mono [compartment p] + DM_UhpT_mono[p]_ProtM_min_slack + DM_UhpT_mono[p]_ProtM_max_slack

8461. F6Ptex_PhoE[e]_C
   PhoE_f6p[p]_cplx -> f6p [compartment p] + PhoE_mono_inact [extracellular space]

8462. F6Ptex_PhoE[e]_E
   f6p [compartment p] + PhoE_mono [extracellular space] -> PhoE_f6p[p]_cplx_R

8463. F6Ptex_OmpF[e]_E
   f6p [compartment p] + OmpF_mono [extracellular space] -> OmpF_f6p[p]_cplx_R

8464. F6Ptex_OmpN[e]_E
   f6p [compartment p] + OmpN_mono [extracellular space] -> OmpN_f6p[p]_cplx_R

8465. F6Ptex_OmpC[e]_E
   f6p [compartment p] + OmpC_mono [extracellular space] -> OmpC_f6p[p]_cplx_R

8466. F6Ptex_PhoE[e]_G
   PhoE_f6p[e]_cplx_R -> f6p [extracellular space] + PhoE_mono_inact [extracellular space]

8467. F6Ptex_OmpF[e]_A
   f6p [extracellular space] + OmpF_mono [extracellular space] -> OmpF_f6p[e]_cplx

8468. F6Ptex_OmpN[e]_A
   f6p [extracellular space] + OmpN_mono [extracellular space] -> OmpN_f6p[e]_cplx

8469. F6Ptex_OmpC[e]_A
   f6p [extracellular space] + OmpC_mono [extracellular space] -> OmpC_f6p[e]_cplx

8470. F6Ptex_OmpF[e]_C
   OmpF_f6p[p]_cplx -> f6p [compartment p] + OmpF_mono_inact [extracellular space]

8471. F6Ptex_OmpF[e]_G
   OmpF_f6p[e]_cplx_R -> f6p [extracellular space] + OmpF_mono_inact [extracellular space]

8472. F6Ptex_OmpN[e]_C
   OmpN_f6p[p]_cplx -> f6p [compartment p] + OmpN_mono_inact [extracellular space]

8473. F6Ptex_OmpN[e]_G
   OmpN_f6p[e]_cplx_R -> f6p [extracellular space] + OmpN_mono_inact [extracellular space]

8474. F6Ptex_OmpC[e]_C
   OmpC_f6p[p]_cplx -> f6p [compartment p] + OmpC_mono_inact [extracellular space]

8475. F6Ptex_OmpC[e]_G
   OmpC_f6p[e]_cplx_R -> f6p [extracellular space] + OmpC_mono_inact [extracellular space]

8476. FACOAL100t2pp_FadD[p]_C
   FadD_dcacoa_cplx -> AMP C10H12N5O7P + H+ + Diphosphate + Decanoyl-CoA (n-C10:0CoA) + FadD_mono_inact [compartment p]

8477. FadD[p]_DREC
   FadD_mono_inact [compartment p] -> FadD_mono [compartment p] + DM_FadD_mono[p]_ProtM_min_slack + DM_FadD_mono[p]_ProtM_max_slack

8478. FACOAL100t2pp_YdiD[p]_C
   YdiD_dcacoa_cplx -> AMP C10H12N5O7P + H+ + Diphosphate + Decanoyl-CoA (n-C10:0CoA) + YdiD_mono_inact [compartment p]

8479. YdiD[p]_DREC
   YdiD_mono_inact [compartment p] -> YdiD_mono [compartment p] + DM_YdiD_mono[p]_ProtM_min_slack + DM_YdiD_mono[p]_ProtM_max_slack

8480. FACOAL120t2pp_YdiD[p]_C
   YdiD_ddcacoa_cplx -> AMP C10H12N5O7P + H+ + Diphosphate + Dodecanoyl-CoA (n-C12:0CoA) + YdiD_mono_inact [compartment p]

8481. FACOAL120t2pp_FadD[p]_C
   FadD_ddcacoa_cplx -> AMP C10H12N5O7P + H+ + Diphosphate + Dodecanoyl-CoA (n-C12:0CoA) + FadD_mono_inact [compartment p]

8482. FACOAL140t2pp_FadD[p]_C
   FadD_tdcoa_cplx -> AMP C10H12N5O7P + H+ + Diphosphate + Tetradecanoyl-CoA (n-C14:0CoA) + FadD_mono_inact [compartment p]

8483. FACOAL140t2pp_YdiD[p]_C
   YdiD_tdcoa_cplx -> AMP C10H12N5O7P + H+ + Diphosphate + Tetradecanoyl-CoA (n-C14:0CoA) + YdiD_mono_inact [compartment p]

8484. FACOAL141t2pp_YdiD[p]_C
   YdiD_tdecoa_cplx -> AMP C10H12N5O7P + H+ + Diphosphate + tdecoa + YdiD_mono_inact [compartment p]

8485. FACOAL141t2pp_FadD[p]_C
   FadD_tdecoa_cplx -> AMP C10H12N5O7P + H+ + Diphosphate + tdecoa + FadD_mono_inact [compartment p]

8486. FACOAL160t2pp_YdiD[p]_C
   YdiD_pmtcoa_cplx -> AMP C10H12N5O7P + H+ + Diphosphate + Palmitoyl-CoA (n-C16:0CoA) + YdiD_mono_inact [compartment p]

8487. FACOAL160t2pp_FadD[p]_C
   FadD_pmtcoa_cplx -> AMP C10H12N5O7P + H+ + Diphosphate + Palmitoyl-CoA (n-C16:0CoA) + FadD_mono_inact [compartment p]

8488. FACOAL161t2pp_FadD[p]_C
   FadD_hdcoa_cplx -> AMP C10H12N5O7P + H+ + Diphosphate + hdcoa + FadD_mono_inact [compartment p]

8489. FACOAL161t2pp_YdiD[p]_C
   YdiD_hdcoa_cplx -> AMP C10H12N5O7P + H+ + Diphosphate + hdcoa + YdiD_mono_inact [compartment p]

8490. FACOAL180t2pp_FadD[p]_C
   FadD_stcoa_cplx -> AMP C10H12N5O7P + H+ + Diphosphate + stcoa + FadD_mono_inact [compartment p]

8491. FACOAL180t2pp_YdiD[p]_C
   YdiD_stcoa_cplx -> AMP C10H12N5O7P + H+ + Diphosphate + stcoa + YdiD_mono_inact [compartment p]

8492. FACOAL181t2pp_FadD[p]_C
   FadD_odecoa_cplx -> AMP C10H12N5O7P + H+ + Diphosphate + odecoa + FadD_mono_inact [compartment p]

8493. FACOAL181t2pp_YdiD[p]_C
   YdiD_odecoa_cplx -> AMP C10H12N5O7P + H+ + Diphosphate + odecoa + YdiD_mono_inact [compartment p]

8494. FACOAL60t2pp_FadD[p]_C
   FadD_hxcoa_cplx -> AMP C10H12N5O7P + H+ + Diphosphate + Hexanoyl-CoA (n-C6:0CoA) + FadD_mono_inact [compartment p]

8495. FACOAL60t2pp_YdiD[p]_C
   YdiD_hxcoa_cplx -> AMP C10H12N5O7P + H+ + Diphosphate + Hexanoyl-CoA (n-C6:0CoA) + YdiD_mono_inact [compartment p]

8496. FACOAL80t2pp_FadD[p]_C
   FadD_occoa_cplx -> AMP C10H12N5O7P + H+ + Diphosphate + Octanoyl-CoA (n-C8:0CoA) + FadD_mono_inact [compartment p]

8497. FACOAL80t2pp_YdiD[p]_C
   YdiD_occoa_cplx -> AMP C10H12N5O7P + H+ + Diphosphate + Octanoyl-CoA (n-C8:0CoA) + YdiD_mono_inact [compartment p]

8498. FALDtex_PhoE[e]_C
   PhoE_fald[p]_cplx -> fald [compartment p] + PhoE_mono_inact [extracellular space]

8499. FALDtex_PhoE[e]_E
   fald [compartment p] + PhoE_mono [extracellular space] -> PhoE_fald[p]_cplx_R

8500. FALDtex_OmpF[e]_E
   fald [compartment p] + OmpF_mono [extracellular space] -> OmpF_fald[p]_cplx_R

8501. FALDtex_OmpN[e]_E
   fald [compartment p] + OmpN_mono [extracellular space] -> OmpN_fald[p]_cplx_R

8502. FALDtex_OmpC[e]_E
   fald [compartment p] + OmpC_mono [extracellular space] -> OmpC_fald[p]_cplx_R

8503. FALDtex_PhoE[e]_G
   PhoE_fald[e]_cplx_R -> fald [extracellular space] + PhoE_mono_inact [extracellular space]

8504. FALDtex_OmpF[e]_A
   fald [extracellular space] + OmpF_mono [extracellular space] -> OmpF_fald[e]_cplx

8505. FALDtex_OmpN[e]_A
   fald [extracellular space] + OmpN_mono [extracellular space] -> OmpN_fald[e]_cplx

8506. FALDtex_OmpC[e]_A
   fald [extracellular space] + OmpC_mono [extracellular space] -> OmpC_fald[e]_cplx

8507. FALDtex_OmpF[e]_C
   OmpF_fald[p]_cplx -> fald [compartment p] + OmpF_mono_inact [extracellular space]

8508. FALDtex_OmpF[e]_G
   OmpF_fald[e]_cplx_R -> fald [extracellular space] + OmpF_mono_inact [extracellular space]

8509. FALDtex_OmpN[e]_C
   OmpN_fald[p]_cplx -> fald [compartment p] + OmpN_mono_inact [extracellular space]

8510. FALDtex_OmpN[e]_G
   OmpN_fald[e]_cplx_R -> fald [extracellular space] + OmpN_mono_inact [extracellular space]

8511. FALDtex_OmpC[e]_C
   OmpC_fald[p]_cplx -> fald [compartment p] + OmpC_mono_inact [extracellular space]

8512. FALDtex_OmpC[e]_G
   OmpC_fald[e]_cplx_R -> fald [extracellular space] + OmpC_mono_inact [extracellular space]

8513. FDH4pp_FdoI_FdoH_FdoG[p]_C
   FdoI_FdoH_FdoG_q8h2_cplx -> CO2 + H+ [compartment p] + q8h2 + FdoI_FdoH_FdoG_cplx_inact [compartment p]

8514. FdoI_FdoH_FdoG[p]_DREC
   FdoI_FdoH_FdoG_cplx_inact [compartment p] -> FdoI_FdoH_FdoG_cplx [compartment p] + DM_FdoI_FdoH_FdoG_cplx[p]_ProtM_min_slack + DM_FdoI_FdoH_FdoG_cplx[p]_ProtM_max_slack

8515. DM_FdoI_FdoH_FdoG_cplx[p]
   FdoI_FdoH_FdoG_cplx [compartment p] + DM_FdoI_FdoH_FdoG_cplx[p]_ProtM_min_slack + 100000 DM_FdoI_FdoH_FdoG_cplx[p]_ProtM_max_slack ->

8516. FdoI_FdoH_FdoG_cplx_export[p]
   FdoI_FdoH_FdoG_cplx -> FdoI_FdoH_FdoG_cplx [compartment p]

8517. FDH4pp_FdnG_FdnH_FdnI[p]_C
   FdnG_FdnH_FdnI_q8h2_cplx -> CO2 + H+ [compartment p] + q8h2 + FdnG_FdnH_FdnI_cplx_inact [compartment p]

8518. FdnG_FdnH_FdnI[p]_DREC
   FdnG_FdnH_FdnI_cplx_inact [compartment p] -> FdnG_FdnH_FdnI_cplx [compartment p] + DM_FdnG_FdnH_FdnI_cplx[p]_ProtM_min_slack + DM_FdnG_FdnH_FdnI_cplx[p]_ProtM_max_slack

8519. DM_FdnG_FdnH_FdnI_cplx[p]
   FdnG_FdnH_FdnI_cplx [compartment p] + DM_FdnG_FdnH_FdnI_cplx[p]_ProtM_min_slack + 100000 DM_FdnG_FdnH_FdnI_cplx[p]_ProtM_max_slack ->

8520. FdnG_FdnH_FdnI_cplx_export[p]
   FdnG_FdnH_FdnI_cplx -> FdnG_FdnH_FdnI_cplx [compartment p]

8521. FDH5pp_FdnG_FdnH_FdnI[p]_C
   FdnG_FdnH_FdnI_mql8_cplx -> CO2 + H+ [compartment p] + mql8 + FdnG_FdnH_FdnI_cplx_inact [compartment p]

8522. FDH5pp_FdoI_FdoH_FdoG[p]_C
   FdoI_FdoH_FdoG_mql8_cplx -> CO2 + H+ [compartment p] + mql8 + FdoI_FdoH_FdoG_cplx_inact [compartment p]

8523. FE2abcpp_FeoB[p]_C
   FeoB_fe2_cplx -> ADP C10H12N5O10P2 + fe2 + H+ + Phosphate + FeoB_mono_inact [compartment p]

8524. FeoB[p]_DREC
   FeoB_mono_inact [compartment p] -> FeoB_mono [compartment p] + DM_FeoB_mono[p]_ProtM_min_slack + DM_FeoB_mono[p]_ProtM_max_slack

8525. FE2t2pp_MntH[p]_C
   MntH_fe2_cplx -> fe2 + H+ + MntH_mono_inact [compartment p]

8526. MntH[p]_DREC
   MntH_mono_inact [compartment p] -> MntH_mono [compartment p] + DM_MntH_mono[p]_ProtM_min_slack + DM_MntH_mono[p]_ProtM_max_slack

8527. FE2t3pp_FieF_C
   FieF_fe2[p]_cplx -> H+ + fe2 [compartment p] + FieF_mono_inact

8528. FE2tex_PhoE[e]_E
   fe2 [compartment p] + PhoE_mono [extracellular space] -> PhoE_fe2[p]_cplx_R

8529. FE2tex_OmpF[e]_E
   fe2 [compartment p] + OmpF_mono [extracellular space] -> OmpF_fe2[p]_cplx_R

8530. FE2tex_OmpN[e]_E
   fe2 [compartment p] + OmpN_mono [extracellular space] -> OmpN_fe2[p]_cplx_R

8531. FE2tex_OmpC[e]_E
   fe2 [compartment p] + OmpC_mono [extracellular space] -> OmpC_fe2[p]_cplx_R

8532. FE2tex_PhoE[e]_C
   PhoE_fe2[p]_cplx -> fe2 [compartment p] + PhoE_mono_inact [extracellular space]

8533. FE2tex_PhoE[e]_G
   PhoE_fe2[e]_cplx_R -> fe2 [extracellular space] + PhoE_mono_inact [extracellular space]

8534. FE2tex_OmpF[e]_C
   OmpF_fe2[p]_cplx -> fe2 [compartment p] + OmpF_mono_inact [extracellular space]

8535. FE2tex_OmpF[e]_G
   OmpF_fe2[e]_cplx_R -> fe2 [extracellular space] + OmpF_mono_inact [extracellular space]

8536. FE2tex_OmpN[e]_C
   OmpN_fe2[p]_cplx -> fe2 [compartment p] + OmpN_mono_inact [extracellular space]

8537. FE2tex_OmpN[e]_G
   OmpN_fe2[e]_cplx_R -> fe2 [extracellular space] + OmpN_mono_inact [extracellular space]

8538. FE2tex_OmpC[e]_C
   OmpC_fe2[p]_cplx -> fe2 [compartment p] + OmpC_mono_inact [extracellular space]

8539. FE2tex_OmpC[e]_G
   OmpC_fe2[e]_cplx_R -> fe2 [extracellular space] + OmpC_mono_inact [extracellular space]

8540. FE2tpp_YgiE[p]_C
   YgiE_fe2_cplx -> fe2 + YgiE_mono_inact [compartment p]

8541. FE3DCITabcpp_FecB_FecC_FecD_FecE[p]_C
   FecB_FecC_FecD_FecE_cit_cplx -> ADP C10H12N5O10P2 + fe3 + H+ + Phosphate + 2 cit + FecB_FecC_FecD_FecE_cplx_inact [compartment p]

8542. FecB_FecC_FecD_FecE[p]_DREC
   FecB_FecC_FecD_FecE_cplx_inact [compartment p] -> FecB_FecC_FecD_FecE_cplx [compartment p] + DM_FecB_FecC_FecD_FecE_cplx[p]_ProtM_min_slack + DM_FecB_FecC_FecD_FecE_cplx[p]_ProtM_max_slack

8543. DM_FecB_FecC_FecD_FecE_cplx[p]
   FecB_FecC_FecD_FecE_cplx [compartment p] + DM_FecB_FecC_FecD_FecE_cplx[p]_ProtM_min_slack + 100000 DM_FecB_FecC_FecD_FecE_cplx[p]_ProtM_max_slack ->

8544. FE3DCITabcpp_FecB_FecC_FecD_FecE[p]_A
   ATP C10H12N5O13P3 + H2O + fe3dcit [compartment p] + FecB_FecC_FecD_FecE_cplx [compartment p] -> FecB_FecC_FecD_FecE_fe3dcit[p]_cplx

8545. Fe(3)xt
   fe3 -> fe3 [extracellular space] Closed in the default model.

8546. FE3tex_OmpF[e]_A
   fe3 [extracellular space] + OmpF_mono [extracellular space] -> OmpF_fe3[e]_cplx

8547. FE3tex_OmpN[e]_A
   fe3 [extracellular space] + OmpN_mono [extracellular space] -> OmpN_fe3[e]_cplx

8548. FE3tex_OmpC[e]_A
   fe3 [extracellular space] + OmpC_mono [extracellular space] -> OmpC_fe3[e]_cplx

8549. FecB_FecC_FecD_FecE_export[p]
   FecB_FecC_FecD_FecE_cplx -> FecB_FecC_FecD_FecE_cplx [compartment p]

8550. FE3DCITtonex_FecA_TonB_ExbD_ExbB[e]_C
   FecA_TonB_ExbD_ExbB_fe3dcit[p]_cplx -> H+ + fe3dcit [compartment p] + FecA_TonB_ExbD_ExbB_cplx_inact [extracellular space]

8551. FecA_TonB_ExbD_ExbB[e]_DREC
   FecA_TonB_ExbD_ExbB_cplx_inact [extracellular space] -> FecA_TonB_ExbD_ExbB_cplx [extracellular space] + DM_FecA_TonB_ExbD_ExbB_cplx[e]_ProtM_min_slack + DM_FecA_TonB_ExbD_ExbB_cplx[e]_ProtM_max_slack

8552. DM_FecA_TonB_ExbD_ExbB_cplx[e]
   FecA_TonB_ExbD_ExbB_cplx [extracellular space] + DM_FecA_TonB_ExbD_ExbB_cplx[e]_ProtM_min_slack + 100000 DM_FecA_TonB_ExbD_ExbB_cplx[e]_ProtM_max_slack ->

8553. FE3DCITtonex_FecA_TonB_ExbD_ExbB[e]_A
   fe3dcit [extracellular space] + H+ [compartment p] + FecA_TonB_ExbD_ExbB_cplx [extracellular space] -> FecA_TonB_ExbD_ExbB_fe3dcit[e]_cplx

8554. FecA_TonB_ExbD_ExbB_export[p]
   FecA_TonB_ExbD_ExbB_cplx -> FecA_TonB_ExbD_ExbB_cplx [compartment p]

8555. FecA_TonB_ExbD_ExbB_export[e]
   FecA_TonB_ExbD_ExbB_cplx [compartment p] -> FecA_TonB_ExbD_ExbB_cplx [extracellular space]

8556. FE3DHBZSabcpp_FepB_FepC_FepD_FepG[p]_C
   FepB_FepC_FepD_FepG_fe3dhbzs_cplx -> ADP C10H12N5O10P2 + H+ + Phosphate + Ferric 2,3-dihydroxybenzoylserine + FepB_FepC_FepD_FepG_cplx_inact [compartment p]

8557. FepB_FepC_FepD_FepG[p]_DREC
   FepB_FepC_FepD_FepG_cplx_inact [compartment p] -> FepB_FepC_FepD_FepG_cplx [compartment p] + DM_FepB_FepC_FepD_FepG_cplx[p]_ProtM_min_slack + DM_FepB_FepC_FepD_FepG_cplx[p]_ProtM_max_slack

8558. DM_FepB_FepC_FepD_FepG_cplx[p]
   FepB_FepC_FepD_FepG_cplx [compartment p] + DM_FepB_FepC_FepD_FepG_cplx[p]_ProtM_min_slack + 100000 DM_FepB_FepC_FepD_FepG_cplx[p]_ProtM_max_slack ->

8559. FE3DHBZSabcpp_FepB_FepC_FepD_FepG[p]_A
   ATP C10H12N5O13P3 + H2O + Ferric 2,3-dihydroxybenzoylserine [compartment p] + FepB_FepC_FepD_FepG_cplx [compartment p] -> FepB_FepC_FepD_FepG_fe3dhbzs[p]_cplx

8560. FEENTERabcpp_FepB_FepC_FepD_FepG[p]_A
   ATP C10H12N5O13P3 + H2O + Fe-enterobactin [compartment p] + FepB_FepC_FepD_FepG_cplx [compartment p] -> FepB_FepC_FepD_FepG_feenter[p]_cplx

8561. FepB_FepC_FepD_FepG_export[p]
   FepB_FepC_FepD_FepG_cplx -> FepB_FepC_FepD_FepG_cplx [compartment p]

8562. FE3DHBZStonex_Fiu_TonB_ExbD_ExbB[e]_C
   Fiu_TonB_ExbD_ExbB_fe3dhbzs[p]_cplx -> H+ + Ferric 2,3-dihydroxybenzoylserine [compartment p] + Fiu_TonB_ExbD_ExbB_cplx_inact [extracellular space]